A KEGG organism pathway
Organism: Haloterrigena salifodinae (Prokaryotes > Archaea > Methanobacteriota > Haloterrigena)
Projected from a reference pathway through KEGG orthologs, so not all of it need apply to this organism.

## Reaction sequence 1 (genes listed for only part of it)
Step 1: Catechol => cis,cis-Muconate. Catechol + Oxygen <=> cis,cis-Muconate (R00817, EC 1.13.11.1). Catalysed by catechol 1,2-dioxygenase: JMJ58_03805.
Step 2: cis,cis-Muconate => (S)-5-Oxo-2,5-dihydrofuran-2-acetate. Reaction R06989. No gene is listed for this step.
Step 3: (S)-5-Oxo-2,5-dihydrofuran-2-acetate => 2-Oxo-2,3-dihydrofuran-5-acetate. Reaction R06990. No gene is listed for this step.
Step 4: 2-Oxo-2,3-dihydrofuran-5-acetate => 3-Oxoadipate. 2-Oxo-2,3-dihydrofuran-5-acetate + H2O <=> 3-Oxoadipate (R02991, EC 3.1.1.24). Catalysed by 3-oxoadipate enol-lactonase: JMJ58_15965.

## Further reactions
* Catechol => 2-Hydroxymuconate semialdehyde. Catechol + Oxygen <=> 2-Hydroxymuconate semialdehyde (R00816, EC 1.13.11.2). Catalysed by catechol 2,3-dioxygenase: JMJ58_10650.
* 4-Methylcatechol => 2-Hydroxy-5-methyl-cis,cis-muconic semialdehyde. 4-Methylcatechol + Oxygen <=> 2-Hydroxy-5-methyl-cis,cis-muconic semialdehyde (R05295, EC 1.13.11.2). Catalysed by catechol 2,3-dioxygenase: JMJ58_10650.
* 4-Methylcatechol => 3-Methyl-cis,cis-hexadienedioate. 4-Methylcatechol + Oxygen <=> 3-Methyl-cis,cis-hexadienedioate (R05299, EC 1.13.11.1). Catalysed by catechol 1,2-dioxygenase: JMJ58_03805.
* 2,3-Dihydroxytoluene => 2-Hydroxy-6-keto-2,4-heptadienoate. 2,3-Dihydroxytoluene + Oxygen <=> 2-Hydroxy-6-keto-2,4-heptadienoate (R04089, EC 1.13.11.2). Catalysed by catechol 2,3-dioxygenase: JMJ58_10650.
* 3-Vinylcatechol => 2-Hydroxy-6-oxoocta-2,4,7-trienoate. 3-Vinylcatechol + Oxygen <=> 2-Hydroxy-6-oxoocta-2,4,7-trienoate (R05404, EC 1.13.11.2). Catalysed by catechol 2,3-dioxygenase: JMJ58_10650.

This pathway is Degradation of aromatic compounds - Haloterrigena salifodinae.
KEGG pathway hsal01220
Class: Pathway map
